glycolysis III (from glucose) in an organism or community that the file does not name
Subsystem of metaCycRxns (SysBioChalmers/RAVEN), a genome-scale metabolic model of an organism or community that the file does not name. It holds 11 reactions.

1. 2-Phospho-D-glycerate 2,3-phosphomutase, EC 5.4.2.12
   2-Phospho-D-glycerate ⇌ 3-Phosphoglycerate

2. 2-Phospho-D-glycerate 2,3-phosphomutase, EC 5.4.2.11
   2-Phospho-D-glycerate ⇌ 3-Phosphoglycerate

3. ATP:3-phospho-D-glycerate 1-phosphotransferase, EC 2.7.2.3
   ATP + 3-Phosphoglycerate ⇌ ADP + 1,3-Bisphospho-D-glycerate

4. D-Glyceraldehyde-3-phosphate:NAD+ oxidoreductase(phosphorylating), EC 1.2.1.12
   Glyceraldehyde3-phosphate + NAD + Phosphate ⇌ 1,3-Bisphospho-D-glycerate + NADH + H+

5. 2-Phospho-D-glycerate hydro-lyase, EC 4.2.1.11
   2-Phospho-D-glycerate ⇌ Phosphoenolpyruvate + H2O

6. ATP:pyruvate O2-phosphotransferase, EC 2.7.1.40
   ADP + Phosphoenolpyruvate + H+ → ATP + Pyruvate

7. ATP:D-glucose 6-phosphotransferase, EC 2.7.1.1, 2.7.1.2
   ATP + D-Glucose → ADP + D-glucose-6-phosphate + H+

8. beta-D-Glucose 6-phosphate ketol-isomerase, EC 5.3.1.9
   D-glucose-6-phosphate ⇌ 6-O-phosphonato-beta-D-fructofuranose

9. 6-phosphofructokinase, EC 2.7.1.11
   ATP + 6-O-phosphonato-beta-D-fructofuranose → ADP + 1,6-di-O-phosphonato-beta-D-fructofuranose + H+

10. 1,6-Diphosphofructose aldolase, EC 4.1.2.13
   1,6-di-O-phosphonato-beta-D-fructofuranose ⇌ Glycerone-phosphate + Glyceraldehyde3-phosphate

11. D-Glyceraldehyde-3-phosphate ketol-isomerase, EC 5.3.1.1
   Glyceraldehyde3-phosphate ⇌ Glycerone-phosphate